Fatty acid synthesis in Staphylococcus aureus KT Y21
Subsystem of AGORA2 Staphylococcus aureus KT Y21, a genome-scale metabolic model of Staphylococcus aureus KT Y21, version 2.01. It holds 124 reactions and 10 genes.

reaction | equation | compartment | EC | gene rule | PMID
2-methylpropionyl-ACPmalonyl-[acyl-carrier-protein] C-acyltransferase (decarboxylating) | 2-methylpropionyl-ACP,isobutyryl-ACP + proton + Malonyl-[acyl-carrier protein] => 4-methyl-3-oxo-pentanoyl-ACP + acyl carrier protein + Carbon dioxide | cytosol | 2.3.1.41 | C428_RS14300 and C428_RS14305 | -
4-methyl-3-oxo-pentanoyl-ACPNADP+ oxidoreductase | 4-methyl-3-oxo-pentanoyl-ACP + proton + Nicotinamide adenine dinucleotide phosphate - reduced <=> 4-methyl-3-hydroxy-pentanoyl-ACP + Nicotinamide adenine dinucleotide phosphate | cytosol | 1.1.1.100 | C428_RS10250 | -
3-methylbutanoyl-ACPmalonyl-[acyl-carrier-protein] C-acyltransferase (decarboxylating) | 3-methylbutanoyl-ACP,isovaleryl-ACP + proton + Malonyl-[acyl-carrier protein] => 5-methyl-3-oxo-hexanoyl-ACP + acyl carrier protein + Carbon dioxide | cytosol | 2.3.1.41 | C428_RS14305 and C428_RS14300 | -
5-methyl-3-oxo-hexanoyl-ACPNADP+ oxidoreductase | 5-methyl-3-oxo-hexanoyl-ACP + proton + Nicotinamide adenine dinucleotide phosphate - reduced <=> 5-methyl-3-hydroxy-hexanoyl-ACP + Nicotinamide adenine dinucleotide phosphate | cytosol | 1.1.1.100 | C428_RS10250 | -
5-methyl-3-hydroxy-hexanoyl-ACP hydro-lyase | 5-methyl-3-hydroxy-hexanoyl-ACP => 5-methyl-trans-hex-2-enoyl-ACP + Water | cytosol | 4.2.1.59 | - | -
5-methyl-trans-hex-2-enoyl-ACPNAD+ oxidoreductase (A-specific) | 5-methyl-trans-hex-2-enoyl-ACP + proton + Nicotinamide adenine dinucleotide - reduced => 5-methyl-hexanoyl-ACP + Nicotinamide adenine dinucleotide | cytosol | 1.3.1.9 | C428_RS12600 | -
5-methyl-hexanoyl-ACPmalonyl-[acyl-carrier-protein] C-acyltransferase (decarboxylating) | 5-methyl-hexanoyl-ACP + proton + Malonyl-[acyl-carrier protein] => 7-methyl-3-oxo-octanoyl-ACP + acyl carrier protein + Carbon dioxide | cytosol | 2.3.1.41 | C428_RS14300 and C428_RS14305 | -
7-methyl-3-oxo-octanoyl-ACPNADP+ oxidoreductase | 7-methyl-3-oxo-octanoyl-ACP + proton + Nicotinamide adenine dinucleotide phosphate - reduced <=> 7-methyl-3-hydroxy-octanoyl-ACP + Nicotinamide adenine dinucleotide phosphate | cytosol | 1.1.1.100 | C428_RS10250 | -
7-methyl-3-hydroxy-octanoyl-ACP hydro-lyase | 7-methyl-3-hydroxy-octanoyl-ACP => 7-methyl-trans-oct-2-enoyl-ACP + Water | cytosol | 4.2.1.59 | - | -
7-methyl-trans-oct-2-enoyl-ACPNAD+ oxidoreductase (A-specific) | 7-methyl-trans-oct-2-enoyl-ACP + proton + Nicotinamide adenine dinucleotide - reduced => 7-methyl-octanoyl-ACP + Nicotinamide adenine dinucleotide | cytosol | 1.3.1.9 | C428_RS12600 | -
7-methyl-octanoyl-ACPmalonyl-[acyl-carrier-protein] C-acyltransferase (decarboxylating) | 7-methyl-octanoyl-ACP + proton + Malonyl-[acyl-carrier protein] => 9-methyl-3-oxo-decanoyl-ACP + acyl carrier protein + Carbon dioxide | cytosol | 2.3.1.41 | C428_RS14300 and C428_RS14305 | -
9-methyl-3-oxo-decanoyl-ACPNADP+ oxidoreductase | 9-methyl-3-oxo-decanoyl-ACP + proton + Nicotinamide adenine dinucleotide phosphate - reduced <=> 9-methyl-3-hydroxy-decanoyl-ACP + Nicotinamide adenine dinucleotide phosphate | cytosol | 1.1.1.100 | C428_RS10250 | -
9-methyl-3-hydroxy-decanoyl-ACP hydro-lyase | 9-methyl-3-hydroxy-decanoyl-ACP => 9-methyl-trans-dec-2-enoyl-ACP + Water | cytosol | 4.2.1.59 | - | -
9-methyl-trans-dec-2-enoyl-ACPNAD+ oxidoreductase (A-specific) | 9-methyl-trans-dec-2-enoyl-ACP + proton + Nicotinamide adenine dinucleotide - reduced => 9-methyl-decanoyl-ACP + Nicotinamide adenine dinucleotide | cytosol | 1.3.1.9 | C428_RS12600 | -
9-methyl-decanoyl-ACPmalonyl-[acyl-carrier-protein] C-acyltransferase (decarboxylating) | 9-methyl-decanoyl-ACP + proton + Malonyl-[acyl-carrier protein] => 11-methyl-3-oxo-dodecanoyl-ACP + acyl carrier protein + Carbon dioxide | cytosol | 2.3.1.41 | C428_RS14300 and C428_RS14305 | -
11-methyl-3-oxo-dodecanoyl-ACPNADP+ oxidoreductase | 11-methyl-3-oxo-dodecanoyl-ACP + proton + Nicotinamide adenine dinucleotide phosphate - reduced <=> 11-methyl-3-hydroxy-dodecanoyl-ACP + Nicotinamide adenine dinucleotide phosphate | cytosol | 1.1.1.100 | C428_RS10250 | -
11-methyl-3-hydroxy-dodecanoyl-ACP hydro-lyase | 11-methyl-3-hydroxy-dodecanoyl-ACP => 11-methyl-trans-dodec-2-enoyl-ACP + Water | cytosol | 4.2.1.59 | - | -
11-methyl-trans-dodec-2-enoyl-ACPNAD+ oxidoreductase (A-specific) | 11-methyl-trans-dodec-2-enoyl-ACP + proton + Nicotinamide adenine dinucleotide - reduced => 11-methyl-dodecanoyl-ACP + Nicotinamide adenine dinucleotide | cytosol | 1.3.1.9 | C428_RS12600 | -
11-methyl-dodecanoyl-ACPmalonyl-[acyl-carrier-protein] C-acyltransferase (decarboxylating) | 11-methyl-dodecanoyl-ACP + proton + Malonyl-[acyl-carrier protein] => 13-methyl-3-oxo-tetra-decanoyl-ACP + acyl carrier protein + Carbon dioxide | cytosol | 2.3.1.41 | C428_RS14300 and C428_RS14305 | -
13-methyl-3-oxo-tetra-decanoyl-ACPNADP+ oxidoreductase | 13-methyl-3-oxo-tetra-decanoyl-ACP + proton + Nicotinamide adenine dinucleotide phosphate - reduced <=> 13-methyl-3-hydroxy-tetra-decanoyl-ACP + Nicotinamide adenine dinucleotide phosphate | cytosol | 1.1.1.100 | C428_RS10250 | -
13-methyl-3-hydroxy-tetra-decanoyl-ACP hydro-lyase | 13-methyl-3-hydroxy-tetra-decanoyl-ACP => 13-methyl-trans-tetra-dec-2-enoyl-ACP + Water | cytosol | 4.2.1.59 | - | -
13-methyl-trans-tetra-dec-2-enoyl-ACPNAD+ oxidoreductase (A-specific) | 13-methyl-trans-tetra-dec-2-enoyl-ACP + proton + Nicotinamide adenine dinucleotide - reduced => 13-methyl-tetra-decanoyl-ACP + Nicotinamide adenine dinucleotide | cytosol | 1.3.1.9 | C428_RS12600 | -
13-methyl-tetra-decanoyl-ACPmalonyl-[acyl-carrier-protein] C-acyltransferase (decarboxylating) | 13-methyl-tetra-decanoyl-ACP + proton + Malonyl-[acyl-carrier protein] => 15-methyl-3-oxo-hexa-decanoyl-ACP + acyl carrier protein + Carbon dioxide | cytosol | 2.3.1.41 | C428_RS14305 and C428_RS14300 | -
15-methyl-3-oxo-hexa-decanoyl-ACPNADP+ oxidoreductase | 15-methyl-3-oxo-hexa-decanoyl-ACP + proton + Nicotinamide adenine dinucleotide phosphate - reduced <=> 15-methyl-3-hydroxy-hexa-decanoyl-ACP + Nicotinamide adenine dinucleotide phosphate | cytosol | 1.1.1.100 | C428_RS10250 | -
15-methyl-3-hydroxy-hexa-decanoyl-ACP hydro-lyase | 15-methyl-3-hydroxy-hexa-decanoyl-ACP => 15-methyl-trans-hexa-dec-2-enoyl-ACP + Water | cytosol | 4.2.1.59 | - | -
15-methyl-trans-hexa-dec-2-enoyl-ACPNAD+ oxidoreductase (A-specific) | 15-methyl-trans-hexa-dec-2-enoyl-ACP + proton + Nicotinamide adenine dinucleotide - reduced => 15-methyl-hexa-decanoyl-ACP + Nicotinamide adenine dinucleotide | cytosol | 1.3.1.9 | C428_RS12600 | -
4-methyl-3-oxo-hexanoyl-ACPmalonyl-[acyl-carrier-protein] C-acyltransferase (decarboxylating) | 2-methylbutanoyl-ACP,2-methylbutyryl-ACP + proton + Malonyl-[acyl-carrier protein] => 4-methyl-3-oxo-hexanoyl-ACP + acyl carrier protein + Carbon dioxide | cytosol | 2.3.1.41 | C428_RS14305 and C428_RS14300 | -
4-methyl-3-oxo-hexanoyl-ACPNADP+ oxidoreductase | 4-methyl-3-oxo-hexanoyl-ACP + proton + Nicotinamide adenine dinucleotide phosphate - reduced <=> 4-methyl-3-hydroxy-hexanoyl-ACP + Nicotinamide adenine dinucleotide phosphate | cytosol | 1.1.1.100 | C428_RS10250 | -
4-methyl-3-hydroxy-hexanoyl-ACP hydro-lyase | 4-methyl-3-hydroxy-hexanoyl-ACP => 4-methyl-trans-hex-2-enoyl-ACP + Water | cytosol | 4.2.1.59 | - | -
4-methyl-trans-hex-2-enoyl-ACPNAD+ oxidoreductase (A-specific) | 4-methyl-trans-hex-2-enoyl-ACP + proton + Nicotinamide adenine dinucleotide - reduced => 4-methyl-hexanoyl-ACP + Nicotinamide adenine dinucleotide | cytosol | 1.3.1.9 | C428_RS12600 | -
4-methyl-hexanoyl-ACPmalonyl-[acyl-carrier-protein] C-acyltransferase (decarboxylating) | 4-methyl-hexanoyl-ACP + proton + Malonyl-[acyl-carrier protein] => 6-methyl-3-oxo-octanoyl-ACP + acyl carrier protein + Carbon dioxide | cytosol | 2.3.1.41 | C428_RS14300 and C428_RS14305 | -
6-methyl-3-oxo-octanoyl-ACPNADP+ oxidoreductase | 6-methyl-3-oxo-octanoyl-ACP + proton + Nicotinamide adenine dinucleotide phosphate - reduced <=> 6-methyl-3-hydroxy-octanoyl-ACP + Nicotinamide adenine dinucleotide phosphate | cytosol | 1.1.1.100 | C428_RS10250 | -
6-methyl-3-hydroxy-octanoyl-ACP hydro-lyase | 6-methyl-3-hydroxy-octanoyl-ACP => 6-methyl-trans-oct-2-enoyl-ACP + Water | cytosol | 4.2.1.59 | - | -
6-methyl-trans-oct-2-enoyl-ACPNAD+ oxidoreductase (A-specific) | 6-methyl-trans-oct-2-enoyl-ACP + proton + Nicotinamide adenine dinucleotide - reduced => 6-methyl-octanoyl-ACP + Nicotinamide adenine dinucleotide | cytosol | 1.3.1.9 | C428_RS12600 | -
6-methyl-octanoyl-ACPmalonyl-[acyl-carrier-protein] C-acyltransferase (decarboxylating) | 6-methyl-octanoyl-ACP + proton + Malonyl-[acyl-carrier protein] => 8-methyl-3-oxo-decanoyl-ACP + acyl carrier protein + Carbon dioxide | cytosol | 2.3.1.41 | C428_RS14305 and C428_RS14300 | -
8-methyl-3-oxo-decanoyl-ACPNADP+ oxidoreductase | 8-methyl-3-oxo-decanoyl-ACP + proton + Nicotinamide adenine dinucleotide phosphate - reduced <=> 8-methyl-3-hydroxy-decanoyl-ACP + Nicotinamide adenine dinucleotide phosphate | cytosol | 1.1.1.100 | C428_RS10250 | -
8-methyl-3-hydroxy-decanoyl-ACP hydro-lyase | 8-methyl-3-hydroxy-decanoyl-ACP => 8-methyl-trans-dec-2-enoyl-ACP + Water | cytosol | 4.2.1.59 | - | -
8-methyl-trans-dec-2-enoyl-ACPNAD+ oxidoreductase (A-specific) | 8-methyl-trans-dec-2-enoyl-ACP + proton + Nicotinamide adenine dinucleotide - reduced => 8-methyl-decanoyl-ACP + Nicotinamide adenine dinucleotide | cytosol | 1.3.1.9 | C428_RS12600 | -
8-methyl-decanoyl-ACPmalonyl-[acyl-carrier-protein] C-acyltransferase (decarboxylating) | 8-methyl-decanoyl-ACP + proton + Malonyl-[acyl-carrier protein] => 10-methyl-3-oxo-dodecanoyl-ACP + acyl carrier protein + Carbon dioxide | cytosol | 2.3.1.41 | C428_RS14305 and C428_RS14300 | -
10-methyl-3-oxo-dodecanoyl-ACPNADP+ oxidoreductase | 10-methyl-3-oxo-dodecanoyl-ACP + proton + Nicotinamide adenine dinucleotide phosphate - reduced <=> 10-methyl-3-hydroxy-dodecanoyl-ACP + Nicotinamide adenine dinucleotide phosphate | cytosol | 1.1.1.100 | C428_RS10250 | -
10-methyl-3-hydroxy-dodecanoyl-ACP hydro-lyase | 10-methyl-3-hydroxy-dodecanoyl-ACP => 10-methyl-trans-dodec-2-enoyl-ACP + Water | cytosol | 4.2.1.59 | - | -
10-methyl-trans-dodec-2-enoyl-ACPNAD+ oxidoreductase (A-specific) | 10-methyl-trans-dodec-2-enoyl-ACP + proton + Nicotinamide adenine dinucleotide - reduced => 10-methyl-dodecanoyl-ACP + Nicotinamide adenine dinucleotide | cytosol | 1.3.1.9 | C428_RS12600 | -
10-methyl-dodecanoyl-ACPmalonyl-[acyl-carrier-protein] C-acyltransferase (decarboxylating) | 10-methyl-dodecanoyl-ACP + proton + Malonyl-[acyl-carrier protein] => 12-methyl-3-oxo-tetra-decanoyl-ACP + acyl carrier protein + Carbon dioxide | cytosol | 2.3.1.41 | C428_RS14300 and C428_RS14305 | -
12-methyl-3-oxo-tetra-decanoyl-ACPNADP+ oxidoreductase | 12-methyl-3-oxo-tetra-decanoyl-ACP + proton + Nicotinamide adenine dinucleotide phosphate - reduced <=> 12-methyl-3-hydroxy-tetra-decanoyl-ACP + Nicotinamide adenine dinucleotide phosphate | cytosol | 1.1.1.100 | C428_RS10250 | -
12-methyl-3-hydroxy-tetra-decanoyl-ACP hydro-lyase | 12-methyl-3-hydroxy-tetra-decanoyl-ACP => 12-methyl-trans-tetra-dec-2-enoyl-ACP + Water | cytosol | 4.2.1.59 | - | -
12-methyl-trans-tetra-dec-2-enoyl-ACPNAD+ oxidoreductase (A-specific) | 12-methyl-trans-tetra-dec-2-enoyl-ACP + proton + Nicotinamide adenine dinucleotide - reduced => 12-methyl-tetra-decanoyl-ACP + Nicotinamide adenine dinucleotide | cytosol | 1.3.1.9 | C428_RS12600 | -
12-methyl-tetra-decanoyl-ACPmalonyl-[acyl-carrier-protein] C-acyltransferase (decarboxylating) | 12-methyl-tetra-decanoyl-ACP + proton + Malonyl-[acyl-carrier protein] => 14-methyl-3-oxo-hexa-decanoyl-ACP + acyl carrier protein + Carbon dioxide | cytosol | 2.3.1.41 | C428_RS14300 and C428_RS14305 | -
14-methyl-3-oxo-hexa-decanoyl-ACPNADP+ oxidoreductase | 14-methyl-3-oxo-hexa-decanoyl-ACP + proton + Nicotinamide adenine dinucleotide phosphate - reduced <=> 14-methyl-3-hydroxy-hexa-decanoyl-ACP + Nicotinamide adenine dinucleotide phosphate | cytosol | 1.1.1.100 | C428_RS10250 | -
14-methyl-3-hydroxy-hexa-decanoyl-ACP hydro-lyase | 14-methyl-3-hydroxy-hexa-decanoyl-ACP => 14-methyl-trans-hexa-dec-2-enoyl-ACP + Water | cytosol | 4.2.1.59 | - | -
14-methyl-trans-hexa-dec-2-enoyl-ACPNAD+ oxidoreductase (A-specific) | 14-methyl-trans-hexa-dec-2-enoyl-ACP + proton + Nicotinamide adenine dinucleotide - reduced => 14-methyl-hexa-decanoyl-ACP + Nicotinamide adenine dinucleotide | cytosol | 1.3.1.9 | C428_RS12600 | -
acyl-CoA dehydrogenase (octanoyl-CoA), reversed | proton + Nicotinamide adenine dinucleotide - reduced + trans-Oct-2-enoyl-CoA => Nicotinamide adenine dinucleotide + Octanoyl-CoA (n-C8:0CoA) | cytosol | 1.3.8.7, 1.3.8.8 | C428_RS08900 | -
acyl-CoA dehydrogenase (decanoyl-CoA), reversed | trans-Dec-2-enoyl-CoA + proton + Nicotinamide adenine dinucleotide - reduced => Decanoyl-CoA (n-C10:0CoA) + Nicotinamide adenine dinucleotide | cytosol | 1.3.8.7, 1.3.8.8 | C428_RS08900 | -
acyl-CoA dehydrogenase (dodecanoyl-CoA), reversed | trans-Dodec-2-enoyl-CoA + proton + Nicotinamide adenine dinucleotide - reduced => Dodecanoyl-CoA (n-C12:0CoA) + Nicotinamide adenine dinucleotide | cytosol | 1.3.8.7, 1.3.8.8 | C428_RS08900 | -
acyl-CoA dehydrogenase (tetradecanoyl-CoA), reversed | proton + Nicotinamide adenine dinucleotide - reduced + trans-Tetradec-2-enoyl-CoA => Nicotinamide adenine dinucleotide + Tetradecanoyl-CoA (n-C14:0CoA) | cytosol | 1.3.8.7, 1.3.8.8 | C428_RS08900 | -
acyl-CoA dehydrogenase (hexadecanoyl-CoA), irreversible | proton + trans-Hexadec-2-enoyl-CoA + Nicotinamide adenine dinucleotide - reduced => Nicotinamide adenine dinucleotide + Palmitoyl-CoA (n-C16:0CoA) | cytosol | 1.3.8.7, 1.3.8.8 | C428_RS08900 | -
10-methyl-trans-undec-2-enoyl-ACPNAD+ oxidoreductase (A-specific) | 10-methyl-trans-undec-2-enoyl-ACP + proton + Nicotinamide adenine dinucleotide - reduced => 10-methyl-undecanoyl-ACP + Nicotinamide adenine dinucleotide | cytosol | 1.3.1.9 | C428_RS12600 | -
10-methyl-undecanoyl-ACPmalonyl-[acyl-carrier-protein] C-acyltransferase (decarboxylating) | 10-methyl-undecanoyl-ACP + proton + Malonyl-[acyl-carrier protein] => 12-methyl-3-oxo-tridecanoyl-ACP + acyl carrier protein + Carbon dioxide | cytosol | 2.3.1.41 | C428_RS14305 and C428_RS14300 | -
12-methyl-3-oxo-tridecanoyl-ACPNADP+ oxidoreductase | 12-methyl-3-oxo-tridecanoyl-ACP + proton + Nicotinamide adenine dinucleotide phosphate - reduced <=> 12-methyl-3-hydroxy-tridecanoyl-ACP + Nicotinamide adenine dinucleotide phosphate | cytosol | 1.1.1.100 | C428_RS10250 | -
12-methyl-trans-tridec-2-enoyl-ACPNAD+ oxidoreductase (A-specific) | 12-methyl-trans-tridec-2-enoyl-ACP + proton + Nicotinamide adenine dinucleotide - reduced => 12-methyl-tridecanoyl-ACP + Nicotinamide adenine dinucleotide | cytosol | 1.3.1.9 | C428_RS12600 | -
12-methyl-tridecanoyl-ACPmalonyl-[acyl-carrier-protein] C-acyltransferase (decarboxylating) | 12-methyl-tridecanoyl-ACP + proton + Malonyl-[acyl-carrier protein] => 14-methyl-3-oxo-pentadecanoyl-ACP + acyl carrier protein + Carbon dioxide | cytosol | 2.3.1.41 | C428_RS14300 and C428_RS14305 | -
14-methyl-3-oxo-pentadecanoyl-ACPNADP+ oxidoreductase | 14-methyl-3-oxo-pentadecanoyl-ACP + proton + Nicotinamide adenine dinucleotide phosphate - reduced <=> 14-methyl-3-hydroxy-pentadecanoyl-ACP + Nicotinamide adenine dinucleotide phosphate | cytosol | 1.1.1.100 | C428_RS10250 | -
14-methyl-trans-pentadec-2-enoyl-ACPNAD+ oxidoreductase (A-specific) | 14-methyl-trans-pentadec-2-enoyl-ACP + proton + Nicotinamide adenine dinucleotide - reduced => 14-methyl-pentadecanoyl-ACP + Nicotinamide adenine dinucleotide | cytosol | 1.3.1.9 | C428_RS12600 | -
4-methyl-trans-pent-2-enoyl-ACPNAD+ oxidoreductase (A-specific) | 4-methyl-trans-pent-2-enoyl-ACP + proton + Nicotinamide adenine dinucleotide - reduced => 4-methyl-pentanoyl-ACP + Nicotinamide adenine dinucleotide | cytosol | 1.3.1.9 | C428_RS12600 | -
4-methyl-pentanoyl-ACPmalonyl-[acyl-carrier-protein] C-acyltransferase (decarboxylating) | 4-methyl-pentanoyl-ACP + proton + Malonyl-[acyl-carrier protein] => 6-methyl-3-oxo-heptanoyl-ACP + acyl carrier protein + Carbon dioxide | cytosol | 2.3.1.41 | C428_RS14300 and C428_RS14305 | -
6-methyl-3-oxo-heptanoyl-ACPNADP+ oxidoreductase | 6-methyl-3-oxo-heptanoyl-ACP + proton + Nicotinamide adenine dinucleotide phosphate - reduced <=> 6-methyl-3-hydroxy-heptanoyl-ACP + Nicotinamide adenine dinucleotide phosphate | cytosol | 1.1.1.100 | C428_RS10250 | -
6-methyl-trans-hept-2-enoyl-ACPNAD+ oxidoreductase (A-specific) | 6-methyl-trans-hept-2-enoyl-ACP + proton + Nicotinamide adenine dinucleotide - reduced => 6-methyl-heptanoyl-ACP + Nicotinamide adenine dinucleotide | cytosol | 1.3.1.9 | C428_RS12600 | -
6-methyl-heptanoyl-ACPmalonyl-[acyl-carrier-protein] C-acyltransferase (decarboxylating) | 6-methyl-heptanoyl-ACP + proton + Malonyl-[acyl-carrier protein] => 8-methyl-3-oxo-nonanoyl-ACP + acyl carrier protein + Carbon dioxide | cytosol | 2.3.1.41 | C428_RS14300 and C428_RS14305 | -
8-methyl-3-oxo-nonanoyl-ACPNADP+ oxidoreductase | 8-methyl-3-oxo-nonanoyl-ACP + proton + Nicotinamide adenine dinucleotide phosphate - reduced <=> 8-methyl-3-hydroxy-nonanoyl-ACP + Nicotinamide adenine dinucleotide phosphate | cytosol | 1.1.1.100 | C428_RS10250 | -
8-methyl-trans-non-2-enoyl-ACPNAD+ oxidoreductase (A-specific) | 8-methyl-trans-non-2-enoyl-ACP + proton + Nicotinamide adenine dinucleotide - reduced => 8-methyl-nonanoyl-ACP + Nicotinamide adenine dinucleotide | cytosol | 1.3.1.9 | C428_RS12600 | -
8-methyl-nonanoyl-ACPmalonyl-[acyl-carrier-protein] C-acyltransferase (decarboxylating) | 8-methyl-nonanoyl-ACP + proton + Malonyl-[acyl-carrier protein] => 10-methyl-3-oxo-undecanoyl-ACP + acyl carrier protein + Carbon dioxide | cytosol | 2.3.1.41 | C428_RS14300 and C428_RS14305 | -
10-methyl-3-oxo-undecanoyl-ACPNADP+ oxidoreductase | 10-methyl-3-oxo-undecanoyl-ACP + proton + Nicotinamide adenine dinucleotide phosphate - reduced <=> 10-methyl-3-hydroxy-undecanoyl-ACP + Nicotinamide adenine dinucleotide phosphate | cytosol | 1.1.1.100 | C428_RS10250 | -
2-Methylprop-2-enoyl-CoA (2-Methylbut-2-enoyl-CoA) | 2-methylcrotonoyl-CoA(4-) + Water <=> (2S,3S)-3-hydroxy-2-methylbutanoyl-CoA(4-) | cytosol | 4.2.1.17 | C428_RS08650 | -
3-hydroxyacyl-CoA dehydrogenase (2-Methylacetoacetyl-CoA) | (2S,3S)-3-hydroxy-2-methylbutanoyl-CoA(4-) + Nicotinamide adenine dinucleotide <=> 2-methylacetoacetyl-CoA(4-) + proton + Nicotinamide adenine dinucleotide - reduced | cytosol | 1.1.1.35 | C428_RS08650 and (C428_RS05720 or C428_RS08650) | -
Fatty-Acid- Coenzyme A Ligase (Tetradecanoate) | ATP + Coenzyme A + tetradecanoate (n-C14:0) => AMP + Diphosphate + Tetradecanoyl-CoA (n-C14:0CoA) | cytosol | 6.2.1.3 | C428_RS08880 or C428_RS08640 or C428_RS09795 | -
C160 Fatty Acid Activation | ATP + Coenzyme A + Hexadecanoate (n-C16:0) => AMP + Palmitoyl-CoA (n-C16:0CoA) + Diphosphate | cytosol | 6.2.1.3 | C428_RS08880 or C428_RS08640 or C428_RS09795 | -
Fatty-Acid- Coenzyme A Ligase (Hexadecenoate) | ATP + Coenzyme A + Hexadecenoate (n-C16:1) <=> AMP + Hexadecenoyl-CoA (n-C16:1CoA) + Diphosphate | cytosol | - | C428_RS08640 or C428_RS08880 or C428_RS09795 | -
C180 Fatty Acid Activation | ATP + Coenzyme A + octadecanoate (n-C18:0) => AMP + Diphosphate + Stearoyl-CoA (n-C18:0CoA) | cytosol | 6.2.1.3 | C428_RS09795 or C428_RS08880 or C428_RS08640 | -
C181 Fatty Acid Activation | ATP + Coenzyme A + octadecenoate (n-C18:1) => AMP + Octadecenoyl-CoA (n-C18:1CoA) + Diphosphate | cytosol | 6.2.1.3 | C428_RS09795 or C428_RS08640 or C428_RS08880 | -
fatty-acid--CoA ligase (ANTEISO15) | ATP + Coenzyme A + Fatty acid (Anteiso-C15:0) <=> fa4coa,Anteiso-C15:0 CoA Anteisopentadecanoyl-CoA + AMP + Diphosphate | cytosol | 6.2.1.3 | C428_RS08880 or C428_RS08640 or C428_RS09795 | -
fatty-acid--CoA ligase (ANTEISO17) | ATP + Coenzyme A + Fatty acid (Anteiso-C17:0) <=> fa12coa,Anteiso-C17:0 CoA Anteisoheptadecanoyl-CoA + AMP + Diphosphate | cytosol | 6.2.1.3 | C428_RS08880 or C428_RS08640 or C428_RS09795 | -
fatty-acid--CoA ligase (ISO14) | ATP + Coenzyme A + Fatty acid (Iso-C14:0) <=> AMP + fa1coa,Iso-C14:0 CoA Isotetradecanoyl-CoA + Diphosphate | cytosol | 6.2.1.3 | C428_RS09795 or C428_RS08880 or C428_RS08640 | -
fatty-acid--CoA ligase (ISO15) | ATP + Coenzyme A + Fatty acid (Iso-C15:0) <=> AMP + fa3coa,Iso-C15:0 CoA Isopentadecanoyl-CoA + Diphosphate | cytosol | 6.2.1.3 | C428_RS08880 or C428_RS08640 or C428_RS09795 | -
fatty-acid--CoA ligase (ISO16) | ATP + Coenzyme A + Fatty acid (iso-C16:0) <=> AMP + fa6coa,Iso-C16:0 CoA Isohexadecanoyl-CoA + Diphosphate | cytosol | 6.2.1.3 | C428_RS09795 or C428_RS08880 or C428_RS08640 | -
fatty-acid--CoA ligase (ISO17) | ATP + Coenzyme A + Fatty acid (Iso-C17:0) <=> AMP + fa11coa, Iso-C17:0 CoA Isoheptadecanoyl-CoA + Diphosphate | cytosol | 6.2.1.3 | C428_RS09795 or C428_RS08880 or C428_RS08640 | -
3-hydroxyacyl-CoA dehydrogenase (acetoacetyl-CoA) | Acetoacetyl-CoA + proton + Nicotinamide adenine dinucleotide - reduced <=> (S)-3-hydroxybutanoyl-CoA(4-) + Nicotinamide adenine dinucleotide | cytosol | 1.1.1.35 | (C428_RS08650 or C428_RS05720) and C428_RS08650 | -
3-hydroxyacyl-CoA dehydrogenase (3-oxohexanoyl-CoA) | 3-Oxohexanoyl-CoA + proton + Nicotinamide adenine dinucleotide - reduced <=> (S)-3-Hydroxyhexanoyl-CoA + Nicotinamide adenine dinucleotide | cytosol | 1.1.1.35 | C428_RS08650 and (C428_RS08650 or C428_RS05720) | -
3-hydroxyacyl-CoA dehydrogenase (3-oxooctanoyl-CoA) | 3-Oxooctanoyl-CoA + proton + Nicotinamide adenine dinucleotide - reduced <=> (S)-3-Hydroxyoctanoyl-CoA + Nicotinamide adenine dinucleotide | cytosol | 1.1.1.35 | C428_RS08650 and (C428_RS08650 or C428_RS05720) | -
3-hydroxyacyl-CoA dehydrogenase (3-oxodecanoyl-CoA) | 3-Oxodecanoyl-CoA + proton + Nicotinamide adenine dinucleotide - reduced <=> (S)-3-Hydroxydecanoyl-CoA + Nicotinamide adenine dinucleotide | cytosol | 1.1.1.35 | C428_RS08650 and (C428_RS05720 or C428_RS08650) | -
3-hydroxyacyl-CoA dehydrogenase (3-oxododecanoyl-CoA) | 3-Oxododecanoyl-CoA + proton + Nicotinamide adenine dinucleotide - reduced <=> (S)-3-Hydroxydodecanoyl-CoA + Nicotinamide adenine dinucleotide | cytosol | 1.1.1.35 | C428_RS08650 and (C428_RS05720 or C428_RS08650) | -
3-hydroxyacyl-CoA dehydrogenase (3-oxotetradecanoyl-CoA) | 3-Oxotetradecanoyl-CoA + proton + Nicotinamide adenine dinucleotide - reduced <=> (S)-3-Hydroxytetradecanoyl-CoA + Nicotinamide adenine dinucleotide | cytosol | 1.1.1.35 | (C428_RS08650 or C428_RS05720) and C428_RS08650 | -
3-hydroxyacyl-CoA dehydrogenase (3-oxohexadecanoyl-CoA) | 3-oxopalmitoyl-CoA(4-) + proton + Nicotinamide adenine dinucleotide - reduced <=> (S)-3-Hydroxyhexadecanoyl-CoA + Nicotinamide adenine dinucleotide | cytosol | 1.1.1.35 | C428_RS08650 and (C428_RS08650 or C428_RS05720) | -
3-hydroxyadipyl-CoA dehydrogenase (NADH) | (3S)-3-Hydroxyadipyl-CoA + Nicotinamide adenine dinucleotide => proton + Nicotinamide adenine dinucleotide - reduced + 3-Oxoadipyl-CoA | cytosol | 1.1.1.35 | C428_RS08650 and (C428_RS05720 or C428_RS08650) | -
beta-ketoacyl-ACP synthase | Acetyl-ACP + proton + Malonyl-[acyl-carrier protein] => acyl carrier protein + Acetoacetyl-ACP + Carbon dioxide | cytosol | 2.3.1.41 | C428_RS14300 and C428_RS14305 | -
3-oxoacyl-[acyl-carrier-protein] reductase (n-C4:0) | Acetoacetyl-ACP + proton + Nicotinamide adenine dinucleotide phosphate - reduced <=> (3R)-3-Hydroxyacyl-[acyl-carrier protein] + Nicotinamide adenine dinucleotide phosphate | cytosol | 1.1.1.100 | C428_RS10250 | -
3-hydroxyacyl-[acyl-carrier-protein] dehydratase (n-C4:0) | (3R)-3-Hydroxyacyl-[acyl-carrier protein] => But-2-enoyl-[acyl-carrier protein] + Water | cytosol | 4.2.1.59 | - | -
enoyl-[acyl-carrier-protein] reductase (NADH) (n-C4:0) | But-2-enoyl-[acyl-carrier protein] + proton + Nicotinamide adenine dinucleotide - reduced => Butyryl-ACP (n-C4:0ACP) + Nicotinamide adenine dinucleotide | cytosol | 1.3.1.9 | C428_RS12600 | -
3-oxoacyl-[acyl-carrier-protein] synthase (n-C6:0) | Butyryl-ACP (n-C4:0ACP) + proton + Malonyl-[acyl-carrier protein] => 3-Oxohexanoyl-[acyl-carrier protein] + acyl carrier protein + Carbon dioxide | cytosol | 2.3.1.41 | C428_RS14300 and C428_RS14305 | -
3-oxoacyl-[acyl-carrier-protein] reductase (n-C6:0) | 3-Oxohexanoyl-[acyl-carrier protein] + proton + Nicotinamide adenine dinucleotide phosphate - reduced <=> (R)-3-Hydroxyhexanoyl-[acyl-carrier protein] + Nicotinamide adenine dinucleotide phosphate | cytosol | 1.1.1.100 | C428_RS10250 | -
3-hydroxyacyl-[acyl-carrier-protein] dehydratase (n-C6:0) | (R)-3-Hydroxyhexanoyl-[acyl-carrier protein] => Water + trans-Hex-2-enoyl-[acyl-carrier protein] | cytosol | 4.2.1.59 | - | -
enoyl-[acyl-carrier-protein] reductase (NADH) (n-C6:0) | proton + Nicotinamide adenine dinucleotide - reduced + trans-Hex-2-enoyl-[acyl-carrier protein] => Hexanoyl-ACP (n-C6:0ACP) + Nicotinamide adenine dinucleotide | cytosol | 1.3.1.9 | C428_RS12600 | -
3-oxoacyl-[acyl-carrier-protein] synthase (n-C8:0) | proton + Hexanoyl-ACP (n-C6:0ACP) + Malonyl-[acyl-carrier protein] => 3-Oxooctanoyl-[acyl-carrier protein] + acyl carrier protein + Carbon dioxide | cytosol | 2.3.1.41 | C428_RS14305 and C428_RS14300 | -
3-oxoacyl-[acyl-carrier-protein] reductase (n-C8:0) | 3-Oxooctanoyl-[acyl-carrier protein] + proton + Nicotinamide adenine dinucleotide phosphate - reduced <=> (R)-3-Hydroxyoctanoyl-[acyl-carrier protein] + Nicotinamide adenine dinucleotide phosphate | cytosol | 1.1.1.100 | C428_RS10250 | -
3-hydroxyacyl-[acyl-carrier-protein] dehydratase (n-C8:0) | (R)-3-Hydroxyoctanoyl-[acyl-carrier protein] => Water + trans-Oct-2-enoyl-[acyl-carrier protein] | cytosol | 4.2.1.59 | - | -
enoyl-[acyl-carrier-protein] reductase (NADH) (n-C8:0) | proton + Nicotinamide adenine dinucleotide - reduced + trans-Oct-2-enoyl-[acyl-carrier protein] => Nicotinamide adenine dinucleotide + Octanoyl-ACP (n-C8:0ACP) | cytosol | 1.3.1.9 | C428_RS12600 | -
3-oxoacyl-[acyl-carrier-protein] synthase (n-C10:0) | proton + Malonyl-[acyl-carrier protein] + Octanoyl-ACP (n-C8:0ACP) => 3-Oxodecanoyl-[acyl-carrier protein] + acyl carrier protein + Carbon dioxide | cytosol | 2.3.1.41 | C428_RS14305 and C428_RS14300 | -
3-oxoacyl-[acyl-carrier-protein] reductase (n-C10:0) | 3-Oxodecanoyl-[acyl-carrier protein] + proton + Nicotinamide adenine dinucleotide phosphate - reduced <=> (R)-3-Hydroxydecanoyl-[acyl-carrier protein] + Nicotinamide adenine dinucleotide phosphate | cytosol | 1.1.1.100 | C428_RS10250 | -
3-hydroxyacyl-[acyl-carrier-protein] dehydratase (n-C10:0) | (R)-3-Hydroxydecanoyl-[acyl-carrier protein] => Water + trans-Dec-2-enoyl-[acyl-carrier protein] | cytosol | 4.2.1.59 | - | -
enoyl-[acyl-carrier-protein] reductase (NADH) (n-C10:0) | proton + Nicotinamide adenine dinucleotide - reduced + trans-Dec-2-enoyl-[acyl-carrier protein] => Decanoyl-ACP (n-C10:0ACP) + Nicotinamide adenine dinucleotide | cytosol | 1.3.1.9 | C428_RS12600 | -
3-oxoacyl-[acyl-carrier-protein] synthase (n-C12:0) | Decanoyl-ACP (n-C10:0ACP) + proton + Malonyl-[acyl-carrier protein] => 3-Oxododecanoyl-[acyl-carrier protein] + acyl carrier protein + Carbon dioxide | cytosol | 2.3.1.41 | C428_RS14300 and C428_RS14305 | -
3-oxoacyl-[acyl-carrier-protein] reductase (n-C12:0) | 3-Oxododecanoyl-[acyl-carrier protein] + proton + Nicotinamide adenine dinucleotide phosphate - reduced <=> (R)-3-Hydroxydodecanoyl-[acyl-carrier protein] + Nicotinamide adenine dinucleotide phosphate | cytosol | 1.1.1.100 | C428_RS10250 | -
3-hydroxyacyl-[acyl-carrier-protein] dehydratase (n-C12:0) | (R)-3-Hydroxydodecanoyl-[acyl-carrier protein] => Water + trans-Dodec-2-enoyl-[acyl-carrier protein] | cytosol | 4.2.1.59 | - | -
enoyl-[acyl-carrier-protein] reductase (NADH) (n-C12:0) | proton + Nicotinamide adenine dinucleotide - reduced + trans-Dodec-2-enoyl-[acyl-carrier protein] => Dodecanoyl-ACP (n-C12:0ACP) + Nicotinamide adenine dinucleotide | cytosol | 1.3.1.9 | C428_RS12600 | -
3-oxoacyl-[acyl-carrier-protein] synthase (n-C14:0) | Dodecanoyl-ACP (n-C12:0ACP) + proton + Malonyl-[acyl-carrier protein] => 3-Oxotetradecanoyl-[acyl-carrier protein] + acyl carrier protein + Carbon dioxide | cytosol | 2.3.1.41 | C428_RS14305 and C428_RS14300 | -
3-oxoacyl-[acyl-carrier-protein] reductase (n-C14:0) | 3-Oxotetradecanoyl-[acyl-carrier protein] + proton + Nicotinamide adenine dinucleotide phosphate - reduced <=> (R)-3-Hydroxytetradecanoyl-[acyl-carrier protein] + Nicotinamide adenine dinucleotide phosphate | cytosol | 1.1.1.100 | C428_RS10250 | -
3-hydroxyacyl-[acyl-carrier-protein] dehydratase (n-C14:0) | (R)-3-Hydroxytetradecanoyl-[acyl-carrier protein] => Water + trans-Tetradec-2-enoyl-[acyl-carrier protein] | cytosol | 4.2.1.59 | - | -
enoyl-[acyl-carrier-protein] reductase (NADH) (n-C14:0) | proton + Nicotinamide adenine dinucleotide - reduced + trans-Tetradec-2-enoyl-[acyl-carrier protein] => Myristoyl-ACP (n-C14:0ACP) + Nicotinamide adenine dinucleotide | cytosol | 1.3.1.9 | C428_RS12600 | -
3-oxoacyl-[acyl-carrier-protein] synthase (n-C16:0) | proton + Malonyl-[acyl-carrier protein] + Myristoyl-ACP (n-C14:0ACP) => 3-Oxohexadecanoyl-[acyl-carrier protein] + acyl carrier protein + Carbon dioxide | cytosol | 2.3.1.41 | C428_RS14305 and C428_RS14300 | -
3-oxoacyl-[acyl-carrier-protein] reductase (n-C16:0) | 3-Oxohexadecanoyl-[acyl-carrier protein] + proton + Nicotinamide adenine dinucleotide phosphate - reduced <=> R-3-hydroxypalmitoyl-[acyl-carrier protein] + Nicotinamide adenine dinucleotide phosphate | cytosol | 1.1.1.100 | C428_RS10250 | -
3-hydroxyacyl-[acyl-carrier-protein] dehydratase (n-C16:0) | R-3-hydroxypalmitoyl-[acyl-carrier protein] => Water + trans-Hexadec-2-enoyl-[acyl-carrier protein] | cytosol | 4.2.1.59 | - | -
enoyl-[acyl-carrier-protein] reductase (NADH) (n-C16:0) | proton + Nicotinamide adenine dinucleotide - reduced + trans-Hexadec-2-enoyl-[acyl-carrier protein] => Nicotinamide adenine dinucleotide + Palmitoyl-ACP (n-C16:0ACP) | cytosol | 1.3.1.9 | C428_RS12600 | -
3-oxoacyl-[acyl-carrier-protein] synthase (n-C18:0) | proton + Malonyl-[acyl-carrier protein] + Palmitoyl-ACP (n-C16:0ACP) => 3-Oxooctadecanoyl-[acyl-carrier protein] + acyl carrier protein + Carbon dioxide | cytosol | 2.3.1.41 | C428_RS14305 and C428_RS14300 | -
3-oxoacyl-[acyl-carrier-protein] reductase (n-C18:0) | 3-Oxooctadecanoyl-[acyl-carrier protein] + proton + Nicotinamide adenine dinucleotide phosphate - reduced <=> (R)-3-Hydroxyoctadecanoyl-[acyl-carrier protein] + Nicotinamide adenine dinucleotide phosphate | cytosol | 1.1.1.100 | C428_RS10250 | -
3-hydroxyacyl-[acyl-carrier-protein] dehydratase (n-C18:0) | (R)-3-Hydroxyoctadecanoyl-[acyl-carrier protein] => Water + trans-octadec-2-enoyl-[acyl-carrier protein] | cytosol | 4.2.1.59 | - | -
enoyl-[acyl-carrier-protein] reductase (NADH) (n-C18:0) | proton + Nicotinamide adenine dinucleotide - reduced + trans-octadec-2-enoyl-[acyl-carrier protein] => Nicotinamide adenine dinucleotide + Octadecanoyl-ACP (n-C18:0ACP) | cytosol | 1.3.1.9 | C428_RS12600 | -